Biosynthesis of siderophore group nonribosomal peptides in Cyanothece sp. (strain PCC 7822)
Subsystem of Path2Models BMID000000140471, a genome-scale metabolic model of Cyanothece sp. (strain PCC 7822). It holds 1 reaction and 2 genes.
The model assigns no subsystems; reactions are grouped by the KEGG pathway of their KEGG reaction, so a group may be only a fragment of its pathway. Arrows are two-way because the pipeline did not curate directions.

- chorismate(2-) <=> isochorismate(2-) in the intracellular. chorismate hydroxymutase (EC 5.4.4.2, 5.4.99.6), encoded by Cyan7822_0436 or MetaCyc_GJAC_442_MONOMER.